Path2Models BMID000000141613: Nitrotoluene degradation
Organism: Thermoanaerobacter wiegelii Rt8.B1
1 reaction and 1 gene.
The model assigns no subsystems; reactions are grouped by the KEGG pathway of their KEGG reaction, so a group may be only a fragment of its pathway. Arrows are two-way because the pipeline did not curate directions.

1. R08034 (MNXR17778_i), EC 1.12.7.2, 1.12.99.6, 1.2.7.1, 1.2.7.4, 1.2.99.2, 2.1.1.245
   2,4-Diamino-6-nitrotoluene ⇌ 2,4-Diamino-6-hydroxylaminotoluene  (intracellular)
   Genes: Thewi_0719